blankName (saracardoso/Metabolic_Models): Fatty acid desaturation (even-chain)
Organism: Homo sapiens
12 reactions and 6 genes.

1. MAR02281, EC 1.14.19.1
   H+ + myristoyl-CoA + NADPH + O2 → (9E)-tetradecenoyl-CoA + 2 H2O + NADP+  (cytosol)
   Genes: SCD or SCD5 Closed in the default model.

2. MAR02282, EC 1.14.19.1
   H+ + myristoyl-CoA + NADPH + O2 → (7Z)-tetradecenoyl-CoA + 2 H2O + NADP+  (cytosol)
   Genes: SCD or SCD5 Closed in the default model.

3. MAR02284, EC 1.14.19.1
   H+ + myristoyl-CoA + NADPH + O2 → 5-tetradecenoyl-CoA + 2 H2O + NADP+  (cytosol)
   Genes: SCD or SCD5 Closed in the default model.

4. MAR02286, EC 1.14.19.1
   H+ + NADPH + O2 + palmitoyl-CoA → 2 H2O + NADP+ + palmitoleoyl-CoA  (cytosol)
   Genes: SCD or SCD5

5. MAR02287, EC 1.14.19.1
   H+ + NADPH + O2 + palmitoyl-CoA → 7-hexadecenoyl-CoA + 2 H2O + NADP+  (cytosol)
   Genes: SCD or SCD5 Closed in the default model.

6. MAR02292, EC 1.14.19.1
   H+ + NADPH + O2 + stearoyl-CoA → (13Z)-octadecenoyl-CoA + 2 H2O + NADP+  (cytosol)
   Genes: SCD or SCD5 Closed in the default model.

7. MAR02293, EC 1.14.19.1
   H+ + NADPH + O2 + stearoyl-CoA → cis-vaccenoyl-CoA + 2 H2O + NADP+  (cytosol)
   Genes: SCD or SCD5

8. MAR02294, EC 1.14.19.1
   H+ + NADPH + O2 + stearoyl-CoA → 2 H2O + NADP+ + oleoyl-CoA  (cytosol)
   Genes: SCD or SCD5 or FADS6

9. MAR02359, EC 1.14.19.-
   H+ + NADPH + O2 + oleoyl-CoA → (6Z,9Z)-octadecadienoyl-CoA + 2 H2O + NADP+  (cytosol)
   Genes: FADS2 or FADS1 or FADS3 Closed in the default model.

10. MAR02295, EC 1.14.19.1
   H+ + NADPH + O2 + stearoyl-CoA → (9E)-octadecenoyl-CoA + 2 H2O + NADP+  (cytosol)
   Genes: SCD or SCD5 Closed in the default model.

11. MAR02296, EC 1.14.19.1
   H+ + NADPH + O2 + stearoyl-CoA → (7Z)-octadecenoyl-CoA + 2 H2O + NADP+  (cytosol)
   Genes: SCD or SCD5

12. MAR02365, EC 1.14.19.-
   (8Z,11Z)-eicosadienoyl-CoA + H+ + NADPH + O2 → (5Z,8Z,11Z)-eicosatrienoyl-CoA + 2 H2O + NADP+  (cytosol)
   Genes: FADS2 or FADS1 or FADS3